A KEGG organism pathway
Organism: Burkholderia thailandensis H0587 (Prokaryotes > Bacteria > Betaproteobacteria > Burkholderia)
Genes are placed on KEGG's reference pathway by orthology. The organism may not use every step.

Reaction sequence 1
Step 1: L-Leucine <=> 4-Methyl-2-oxopentanoate. L-Leucine + 2-Oxoglutarate <=> 4-Methyl-2-oxopentanoate + L-Glutamate (R01090, EC 2.6.1.42). Catalysed by branched-chain amino acid aminotransferase: ilvE (BTL_3044), ilvE (BTL_5687).
Step 2: 4-Methyl-2-oxopentanoate + Enzyme N6-(lipoyl)lysine => [Dihydrolipoyllysine-residue (2-methylpropanoyl)transferase] S-(3-methylbutanoyl)dihydrolipoyllysine. 4-Methyl-2-oxopentanoate + Thiamin diphosphate <=> 3-Methyl-1-hydroxybutyl-ThPP + CO2 (R07601, EC 1.2.4.4). Catalysed by 2-oxoisovalerate dehydrogenase E1 component subunit alpha: bkdA1 (BTL_5056), pdhA (BTL_5356); 2-oxoisovalerate dehydrogenase E1 component subunit beta: bkdA2 (BTL_5055), BTL_5357. Then: 3-Methyl-1-hydroxybutyl-ThPP + Enzyme N6-(lipoyl)lysine <=> [Dihydrolipoyllysine-residue (2-methylpropanoyl)transferase] S-(3-methylbutanoyl)dihydrolipoyllysine + Thiamin diphosphate (R07602, EC 1.2.4.4). Catalysed by 2-oxoisovalerate dehydrogenase E1 component subunit alpha: bkdA1, pdhA; 2-oxoisovalerate dehydrogenase E1 component subunit beta: bkdA2, BTL_5357.
Step 3: [Dihydrolipoyllysine-residue (2-methylpropanoyl)transferase] S-(3-methylbutanoyl)dihydrolipoyllysine => 3-Methylbutanoyl-CoA + Enzyme N6-(dihydrolipoyl)lysine. 3-Methylbutanoyl-CoA + Enzyme N6-(dihydrolipoyl)lysine <=> CoA + [Dihydrolipoyllysine-residue (2-methylpropanoyl)transferase] S-(3-methylbutanoyl)dihydrolipoyllysine (R04097, EC 2.3.1.168). Catalysed by 2-oxoisovalerate dehydrogenase E2 component (dihydrolipoyl transacylase): bkdB (BTL_5054), BTL_5359.
Step 4: Enzyme N6-(dihydrolipoyl)lysine => Enzyme N6-(lipoyl)lysine. Enzyme N6-(dihydrolipoyl)lysine + NAD+ <=> Enzyme N6-(lipoyl)lysine + NADH + H+ (R07618, EC 1.8.1.4). Catalysed by dihydrolipoyl dehydrogenase: lpdA (BTL_1571), lpdA (BTL_2229), lpdA (BTL_5053).
Step 5: From the product of step 3: 3-Methylbutanoyl-CoA => 3-Methylcrotonyl-CoA. 3-Methylbutanoyl-CoA + FAD <=> 3-Methylcrotonyl-CoA + FADH2 (R04095, EC 1.3.8.4, 1.3.8.7). Catalysed by acyl-CoA dehydrogenase: BTL_2038, BTL_2555, BTL_3168, BTL_5409, BTL_5424, BTL_5639; isovaleryl-CoA dehydrogenase: BTL_3734.
Step 6: 3-Methylcrotonyl-CoA => 3-Methylglutaconyl-CoA. ATP + 3-Methylcrotonyl-CoA + HCO3- <=> ADP + Orthophosphate + 3-Methylglutaconyl-CoA (R04138, EC 6.4.1.4). Catalysed by 3-methylcrotonyl-CoA carboxylase alpha subunit: BTL_3737; 3-methylcrotonyl-CoA carboxylase beta subunit: BTL_3735.
Step 7: 3-Methylglutaconyl-CoA <=> (S)-3-Hydroxy-3-methylglutaryl-CoA. (S)-3-Hydroxy-3-methylglutaryl-CoA <=> 3-Methylglutaconyl-CoA + H2O (R02085, EC 4.2.1.18). Catalysed by methylglutaconyl-CoA hydratase: BTL_3736.
Step 8: (S)-3-Hydroxy-3-methylglutaryl-CoA => Acetoacetate. (S)-3-Hydroxy-3-methylglutaryl-CoA <=> Acetyl-CoA + Acetoacetate (R01360, EC 4.1.3.4). Catalysed by hydroxymethylglutaryl-CoA lyase: BTL_59.

Further reactions
- 3-Methyl-2-oxobutanoic acid + Thiamin diphosphate => 2-Methyl-1-hydroxypropyl-ThPP. 3-Methyl-2-oxobutanoic acid + Thiamin diphosphate <=> 2-Methyl-1-hydroxypropyl-ThPP + CO2 (R07599, EC 1.2.4.4). Catalysed by 2-oxoisovalerate dehydrogenase E1 component subunit alpha: bkdA1, pdhA; 2-oxoisovalerate dehydrogenase E1 component subunit beta: bkdA2, BTL_5357.
- 2-Methyl-1-hydroxypropyl-ThPP + Enzyme N6-(lipoyl)lysine <=> [Dihydrolipoyllysine-residue (2-methylpropanoyl)transferase] S-(2-methylpropanoyl)dihydrolipoyllysine + Thiamin diphosphate (R07600, EC 1.2.4.4). Catalysed by 2-oxoisovalerate dehydrogenase E1 component subunit alpha: bkdA1, pdhA; 2-oxoisovalerate dehydrogenase E1 component subunit beta: bkdA2, BTL_5357.
- (S)-3-Methyl-2-oxopentanoic acid + Thiamin diphosphate => 2-Methyl-1-hydroxybutyl-ThPP. (S)-3-Methyl-2-oxopentanoic acid + Thiamin diphosphate <=> 2-Methyl-1-hydroxybutyl-ThPP + CO2 (R07603, EC 1.2.4.4). Catalysed by 2-oxoisovalerate dehydrogenase E1 component subunit alpha: bkdA1, pdhA; 2-oxoisovalerate dehydrogenase E1 component subunit beta: bkdA2, BTL_5357.
- Enzyme N6-(lipoyl)lysine + 2-Methyl-1-hydroxybutyl-ThPP => [Dihydrolipoyllysine-residue (2-methylpropanoyl)transferase] S-(2-methylbutanoyl)dihydrolipoyllysine + Thiamin diphosphate. 2-Methyl-1-hydroxybutyl-ThPP + Enzyme N6-(lipoyl)lysine <=> [Dihydrolipoyllysine-residue (2-methylpropanoyl)transferase] S-(2-methylbutanoyl)dihydrolipoyllysine + Thiamin diphosphate (R07604, EC 1.2.4.4). Catalysed by 2-oxoisovalerate dehydrogenase E1 component subunit alpha: bkdA1, pdhA; 2-oxoisovalerate dehydrogenase E1 component subunit beta: bkdA2, BTL_5357.
- [Dihydrolipoyllysine-residue (2-methylpropanoyl)transferase] S-(2-methylbutanoyl)dihydrolipoyllysine => (S)-2-Methylbutanoyl-CoA + Enzyme N6-(dihydrolipoyl)lysine. (S)-2-Methylbutanoyl-CoA + Enzyme N6-(dihydrolipoyl)lysine <=> CoA + [Dihydrolipoyllysine-residue (2-methylpropanoyl)transferase] S-(2-methylbutanoyl)dihydrolipoyllysine (R03174, EC 2.3.1.168). Catalysed by 2-oxoisovalerate dehydrogenase E2 component (dihydrolipoyl transacylase): bkdB, BTL_5359.
- (S)-2-Methylbutanoyl-CoA => 2-Methylbut-2-enoyl-CoA. (S)-2-Methylbutanoyl-CoA + Acceptor <=> 2-Methylbut-2-enoyl-CoA + Reduced acceptor (R03172, EC 1.3.8.7). Catalysed by acyl-CoA dehydrogenase: BTL_2038, BTL_2555, BTL_3168, BTL_5409, BTL_5424, BTL_5639.
- 2-Methylbut-2-enoyl-CoA => (2S,3S)-3-Hydroxy-2-methylbutanoyl-CoA. (2S,3S)-3-Hydroxy-2-methylbutanoyl-CoA <=> 2-Methylbut-2-enoyl-CoA + H2O (R04204, EC 4.2.1.17). Catalysed by enoyl-CoA hydratase: BTL_769; 3-hydroxyacyl-CoA dehydrogenase / enoyl-CoA hydratase / 3-hydroxybutyryl-CoA epimerase: BTL_306.
- (2S,3S)-3-Hydroxy-2-methylbutanoyl-CoA <=> 2-Methylacetoacetyl-CoA. (2S,3S)-3-Hydroxy-2-methylbutanoyl-CoA + NAD+ <=> 2-Methylacetoacetyl-CoA + NADH + H+ (R04203, EC 1.1.1.35). Catalysed by 3-hydroxyacyl-CoA dehydrogenase / enoyl-CoA hydratase / 3-hydroxybutyryl-CoA epimerase: BTL_306.
- 2-Methylacetoacetyl-CoA => Propanoyl-CoA + Acetyl-CoA. Propanoyl-CoA + Acetyl-CoA <=> CoA + 2-Methylacetoacetyl-CoA (R00927, EC 2.3.1.16). Catalysed by acetyl-CoA acyltransferase: BTL_1822, BTL_3133.
- Acetyl-CoA <=> Acetoacetyl-CoA. 2 Acetyl-CoA <=> CoA + Acetoacetyl-CoA (R00238, EC 2.3.1.16, 2.3.1.9). Catalysed by acetyl-CoA C-acetyltransferase: BTL_1822, BTL_14, BTL_1931, BTL_1936, BTL_307; acetyl-CoA acyltransferase: BTL_1822, BTL_3133.
- [Dihydrolipoyllysine-residue (2-methylpropanoyl)transferase] S-(2-methylpropanoyl)dihydrolipoyllysine => 2-Methylpropanoyl-CoA + Enzyme N6-(dihydrolipoyl)lysine. 2-Methylpropanoyl-CoA + Enzyme N6-(dihydrolipoyl)lysine <=> CoA + [Dihydrolipoyllysine-residue (2-methylpropanoyl)transferase] S-(2-methylpropanoyl)dihydrolipoyllysine (R02662, EC 2.3.1.168). Catalysed by 2-oxoisovalerate dehydrogenase E2 component (dihydrolipoyl transacylase): bkdB, BTL_5359.
- 2-Methylpropanoyl-CoA => 2-Methylprop-2-enoyl-CoA. 2-Methylpropanoyl-CoA + Acceptor <=> 2-Methylprop-2-enoyl-CoA + Reduced acceptor (R02661, EC 1.3.8.7). Catalysed by acyl-CoA dehydrogenase: BTL_2038, BTL_2555, BTL_3168, BTL_5409, BTL_5424, BTL_5639.
- 2-Methylprop-2-enoyl-CoA => (S)-3-Hydroxyisobutyryl-CoA. 2-Methylprop-2-enoyl-CoA + H2O <=> (S)-3-Hydroxyisobutyryl-CoA (R04224, EC 4.2.1.17). Catalysed by enoyl-CoA hydratase: BTL_769; 3-hydroxyacyl-CoA dehydrogenase / enoyl-CoA hydratase / 3-hydroxybutyryl-CoA epimerase: BTL_306.
- (S)-3-Hydroxyisobutyrate <=> (S)-Methylmalonate semialdehyde. (S)-3-Hydroxyisobutyrate + NAD+ <=> (S)-Methylmalonate semialdehyde + NADH + H+ (R05066, EC 1.1.1.31). Catalysed by 3-hydroxyisobutyrate dehydrogenase: mmsB (BTL_4566), BTL_5046.
- (S)-Methylmalonate semialdehyde => Methylmalonate. (S)-Methylmalonate semialdehyde + NAD+ + H2O <=> Methylmalonate + NADH + H+ (R03869, EC 1.2.1.3). Catalysed by aldehyde dehydrogenase (NAD+): BTL_1946, BTL_2816.
- 3-Methylcrotonyl-CoA <=> 3-Hydroxyisovaleryl-CoA. 3-Hydroxyisovaleryl-CoA <=> 3-Methylcrotonyl-CoA + H2O (R04137, EC 4.2.1.17). Catalysed by enoyl-CoA hydratase: BTL_769; 3-hydroxyacyl-CoA dehydrogenase / enoyl-CoA hydratase / 3-hydroxybutyryl-CoA epimerase: BTL_306.
- Acetoacetate <=> Acetoacetyl-CoA. Succinyl-CoA + Acetoacetate <=> Succinate + Acetoacetyl-CoA (R00410, EC 2.8.3.5). Catalysed by 3-oxoacid CoA-transferase subunit A: BTL_2277; 3-oxoacid CoA-transferase subunit B: BTL_2276.
- L-Valine <=> 3-Methyl-2-oxobutanoic acid. L-Valine + 2-Oxoglutarate <=> 3-Methyl-2-oxobutanoic acid + L-Glutamate (R01214, EC 2.6.1.42). Catalysed by branched-chain amino acid aminotransferase: ilvE.
- 2-Methyl-3-oxopropanoate => Propanoyl-CoA. 2-Methyl-3-oxopropanoate + CoA + NAD+ <=> Propanoyl-CoA + CO2 + NADH + H+ (R00922, EC 1.2.1.27). Catalysed by malonate-semialdehyde dehydrogenase (acetylating) / methylmalonate-semialdehyde dehydrogenase: mmsA (BTL_381), mmsA (BTL_4419), mmsA (BTL_4567).
- L-Isoleucine <=> (S)-3-Methyl-2-oxopentanoic acid. L-Isoleucine + 2-Oxoglutarate <=> (S)-3-Methyl-2-oxopentanoic acid + L-Glutamate (R02199, EC 2.6.1.42). Catalysed by branched-chain amino acid aminotransferase: ilvE.
- L-3-Aminoisobutanoate <=> (S)-Methylmalonate semialdehyde. L-Alanine + (S)-Methylmalonate semialdehyde <=> Pyruvate + L-3-Aminoisobutanoate (R04187, EC 2.6.1.18). Catalysed by beta-alanine--pyruvate transaminase: BTL_1178, BTL_4420.

This pathway is Valine, leucine and isoleucine degradation - Burkholderia thailandensis H0587.
KEGG pathway btz00280
Class: Metabolism > Amino acid metabolism

Modules complete in this genome
- Leucine degradation, leucine => acetoacetate + acetyl-CoA (M00036)
